A KEGG organism pathway
Organism: Escherichia coli O150:H5 SE15 (commensal) (Prokaryotes > Bacteria > Enterobacteria > Escherichia)
Projected from a reference pathway through KEGG orthologs, so not all of it need apply to this organism.

[Reaction sequence 1]
1) Sulfate => Adenylyl sulfate. ATP + Sulfate <=> Diphosphate + Adenylyl sulfate (R00529, EC 2.7.7.4). Catalysed by sulfate adenylyltransferase subunit 1: ECSF_2547; sulfate adenylyltransferase subunit 2: ECSF_2548.
2) Adenylyl sulfate => 3'-Phosphoadenylyl sulfate. ATP + Adenylyl sulfate <=> ADP + 3'-Phosphoadenylyl sulfate (R00509, EC 2.7.1.25). Catalysed by adenylylsulfate kinase: ECSF_2546.
3) 3'-Phosphoadenylyl sulfate => Sulfite. Thioredoxin + 3'-Phosphoadenylyl sulfate <=> Thioredoxin disulfide + Sulfite + Adenosine 3',5'-bisphosphate (R02021, EC 1.8.4.8). Catalysed by phosphoadenosine phosphosulfate reductase: ECSF_2551.
4) Sulfite => Hydrogen sulfide. Hydrogen sulfide + 3 NADP+ + 3 H2O <=> Sulfite + 3 NADPH + 3 H+ (R00858, EC 1.8.1.2). Catalysed by sulfite reductase (NADPH) flavoprotein alpha-component: ECSF_2553; sulfite reductase (NADPH) hemoprotein beta-component: ECSF_2552.

[Further reactions]
- Hydrogen sulfide => L-Cysteine. O-Acetyl-L-serine + Hydrogen sulfide <=> L-Cysteine + Acetate (R00897, EC 2.5.1.47). Catalysed by cysteine synthase: ECSF_2278.

Name of this pathway: Sulfur cycle - Escherichia coli O150:H5 SE15 (commensal)
KEGG pathway ese01320
Class: Pathway map

[Modules complete in this genome]
- Cysteine biosynthesis, serine => cysteine (M00021)
- Assimilatory sulfate reduction, sulfate => H2S (M00176)
